Isoquinoline alkaloid biosynthesis in Neisseria meningitidis serogroup A (strain WUE 2594)
Subsystem of Path2Models BMID000000142838, a genome-scale metabolic model of Neisseria meningitidis serogroup A (strain WUE 2594). It holds 2 reactions and 2 genes.
The model assigns no subsystems; reactions are grouped by the KEGG pathway of their KEGG reaction, so a group may be only a fragment of its pathway. Arrows are two-way because the pipeline did not curate directions.

1. L-tyrosine:2-oxoglutarate aminotransferase, EC 2.6.1.1, 2.6.1.5, 2.6.1.57, 2.6.1.9
   2-oxoglutarate + L-tyrosine zwitterion <-> 3-(4-hydroxyphenyl)pyruvate + L-glutamate  (intracellular)
   Genes: NMAA_1263 or NMAA_1395
   KEGG R00734

2. L-Tyrosine:oxygen oxidoreductase (deaminating), EC 1.4.3.2
   H(+) + H2O + dioxygen + L-tyrosine zwitterion <-> H(+) + NH4(+) + 3-(4-hydroxyphenyl)pyruvate + hydrogen peroxide  (intracellular)
   Genes: NMAA_1263 or NMAA_1395
   KEGG R00729